One subsystem of GCF_009876345.1 (pascalaldo/bigg_models_data), a genome-scale metabolic model of an organism or community that the file does not name: 4 reactions and 3 genes.
The model file names no subsystems; reactions are grouped by the subsystem or pathway that their identifiers have in BiGG, VMH, KEGG or MetaCyc, so a group may be only a fragment of its pathway.

- 2,3-Dihydrodipicolinate + H+ + Nicotinamide adenine dinucleotide - reduced => Nicotinamide adenine dinucleotide + 2,3,4,5-Tetrahydrodipicolinate in the cytosol. Dihydrodipicolinate reductase (NADH) reversible (EC 1.3.1.26), encoded by CLOINNGCF_009876345_00975.
- Acetyl-CoA + H2O + 2,3,4,5-Tetrahydrodipicolinate <=> Coenzyme A + N-Acetyl-L-2-amino-6-oxopimelate in the cytosol. L-2,3,4,5-tetrahydrodipicolinate N2-acetyltransferase (EC 2.3.1.-, 2.3.1.89), encoded by CLOINNGCF_009876345_00970.
- L-Glutamate + N-Acetyl-L-2-amino-6-oxopimelate <=> 2-Oxoglutarate + N6-Acetyl-LL-2,6-diaminoheptanedioate in the cytosol. E N-acetyl-L,L-diaminopimelate aminotransferase (EC 2.6.1.-), no gene assigned.
- H2O + N6-Acetyl-LL-2,6-diaminoheptanedioate <=> LL-2,6-Diaminoheptanedioate + Acetate in the cytosol. N-acetyl-L,L-diaminopimelate deacetylase (EC 3.5.1.47), encoded by CLOINNGCF_009876345_01000.

Subsystem: Lysine biosynthesis